KB1 (AGStecher/OMM12-Resource): pyrimidine ribonucleosides salvage II
Organism: Enterococcus faecalis
5 reactions and 1 gene.

reaction | equation | compartment | EC | gene rule | PMID
Cytidine aminohydrolase | H2O + H+ + Cytidine => NH3 + Uridine | cytosol | 3.5.4.5, 3.5.4.14 | - | -
Uridine ribohydrolase | H2O + Uridine <=> Uracil + D-Ribose | cytosol | 3.2.2.3 | QQR12446_1 | -
Uridine ribohydrolase | H2O + Uridine <=> Uracil + beta-D-Ribofuranose | cytosol | 3.2.2.3 | QQR12446_1 | -
Deoxycytidine aminohydrolase | H2O + H+ + Deoxycytidine => NH3 + Deoxyuridine | cytosol | 3.5.4.5, 3.5.4.14 | - | -
5'-deoxy-5-fluorocytidine aminohydrolase | H2O + H+ + 5'-Deoxy-5-fluorocytidine => NH3 + Doxifluridine | cytosol | 3.5.4.5, 3.5.4.14 | - | -